Cardiolipin Biosynthesis CL(20:4(5Z,8Z,11Z,14Z)/18:4(6Z,9Z,12Z,15Z)/20:2(11Z,14Z)/20:4(5Z,8Z,11Z,14Z)) (SMP0326714)

Organism: Mus musculus
Category: Metabolite Pathway / Metabolic

Summary
Cardiolipin (CL) is an important component of the inner mitochondrial membrane where it constitutes about 20% of the total lipid composition. It is essential for the optimal function of numerous enzymes that are involved in mitochondrial energy metabolism (Wikipedia). Cardiolipin biosynthesis occurs mainly in the mitochondria, but there also exists an alternative synthesis route for CDP-diacylglycerol that takes place in the endoplasmic reticulum. This second route may supplement this pathway. All membrane-localized enzymes are coloured dark green in the image. First, dihydroxyacetone phosphate (or glycerone phosphate) from glycolysis is used by the cytosolic enzyme glycerol-3-phosphate dehydrogenase [NAD(+)] to synthesize sn-glycerol 3-phosphate. Second, the mitochondrial outer membrane enzyme glycerol-3-phosphate acyltransferase esterifies an acyl-group to the sn-1 position of sn-glycerol 3-phosphate to form 1-acyl-sn-glycerol 3-phosphate (lysophosphatidic acid or LPA). Third, the enzyme 1-acyl-sn-glycerol-3-phosphate acyltransferase converts LPA into phosphatidic acid (PA or 1,2-diacyl-sn-glycerol 3-phosphate) by esterifying an acyl-group to the sn-2 position of the glycerol backbone. PA is then transferred to the inner mitochondrial membrane to continue cardiolipin synthesis. Fourth, magnesium-dependent phosphatidate cytidylyltransferase catalyzes the conversion of PA into CDP-diacylglycerol. Fifth, CDP-diacylglycerol--glycerol-3-phosphate 3-phosphatidyltransferase synthesizes phosphatidylglycerophosphate (PGP). Sixth, phosphatidylglycerophosphatase and protein-tyrosine phosphatase dephosphorylates PGP to form phosphatidylglycerol (PG). Last, cardiolipin synthase catalyzes the synthesis of cardiolipin by transferring a phosphatidyl group from a second CDP-diacylglycerol to PG. It requires a divalent metal cation cofactor.

References
PMID 3027100, PMID 3755721, PMID 3015943, PMID 1721057, PMID 16682971, PMID 16141072